Cardiolipin Biosynthesis CL(20:4(5Z,8Z,11Z,14Z)/18:1(9Z)/20:4(5Z,8Z,11Z,14Z)/22:6(4Z,7Z,10Z,13Z,16Z,19Z)) (SMP0079860, PW080876)

Organism: Bos taurus
Category: Metabolic

Reactions:
1. NADH + Dihydroxyacetone phosphate + Hydrogen Ion => NAD + Glycerol 3-phosphate; catalyst: Glycerol-3-phosphate dehydrogenase [NAD(+)], cytoplasmic (GPD1)
2. Arachidonyl-CoA + Glycerol 3-phosphate => Coenzyme A + LPA(20:4(5Z,8Z,11Z,14Z)/0:0); catalyst: Dihydroxyacetone phosphate acyltransferase (GNPAT)
3. LPA(20:4(5Z,8Z,11Z,14Z)/0:0) + Oleoyl-CoA => Coenzyme A + PA(20:4(5Z,8Z,11Z,14Z)/18:1(9Z)); catalyst: 1-acyl-sn-glycerol-3-phosphate acyltransferase delta (AGPAT4)
4. Transport: PA(20:4(5Z,8Z,11Z,14Z)/18:1(9Z)) [Mitochondrial Outer Membrane] => PA(20:4(5Z,8Z,11Z,14Z)/18:1(9Z)) [Mitochondrial Inner Membrane]
5. PA(20:4(5Z,8Z,11Z,14Z)/18:1(9Z)) + Cytidine triphosphate => CDP-DG(20:4(5Z,8Z,11Z,14Z)/18:1(9Z)) + Pyrophosphate; catalyst: Phosphatidate cytidylyltransferase 2 (CDS2); EC 2.7.7.41
6. CDP-DG(20:4(5Z,8Z,11Z,14Z)/18:1(9Z)) + Glycerol 3-phosphate => Cytidine monophosphate + PGP(20:4(5Z,8Z,11Z,14Z)/18:1(9Z)); catalyst: CDP-diacylglycerol--glycerol-3-phosphate 3-phosphatidyltransferase, mitochondrial (PGS1); EC 2.7.8.5
7. Water + PGP(20:4(5Z,8Z,11Z,14Z)/18:1(9Z)) => Phosphate + PG(20:4(5Z,8Z,11Z,14Z)/18:1(9Z)); catalyst: Protein tyrosine phosphatase, mitochondrial 1 (PTPMT1)
8. CDP-DG(20:4(5Z,8Z,11Z,14Z)/22:6(4Z,7Z,10Z,13Z,16Z,19Z)) + PG(20:4(5Z,8Z,11Z,14Z)/18:1(9Z)) => Cytidine monophosphate + CL(20:4(5Z,8Z,11Z,14Z)/18:1(9Z)/20:4(5Z,8Z,11Z,14Z)/22:6(4Z,7Z,10Z,13Z,16Z,19Z)); catalyst: CRLS1 protein (CRLS1)

Linked pathways:
Glycolysis via Dihydroxyacetone phosphate

Proteins:
Glycerol-3-phosphate dehydrogenase [NAD(+)], cytoplasmic (GPD1, Q5EA88); Phosphatidate cytidylyltransferase 2 (CDS2, A0JNC1); Dihydroxyacetone phosphate acyltransferase (GNPAT, A4IF87); CDP-diacylglycerol--glycerol-3-phosphate 3-phosphatidyltransferase, mitochondrial (PGS1, Q2KJ28); CRLS1 protein (CRLS1, A5PJS7); Protein tyrosine phosphatase, mitochondrial 1 (PTPMT1, Q2NKZ7); 1-acyl-sn-glycerol-3-phosphate acyltransferase delta (AGPAT4, Q5E9R2)

Metabolites:
Arachidonyl-CoA; CDP-DG(20:4(5Z,8Z,11Z,14Z)/18:1(9Z)); CDP-DG(20:4(5Z,8Z,11Z,14Z)/22:6(4Z,7Z,10Z,13Z,16Z,19Z)); CL(20:4(5Z,8Z,11Z,14Z)/18:1(9Z)/20:4(5Z,8Z,11Z,14Z)/22:6(4Z,7Z,10Z,13Z,16Z,19Z)); Coenzyme A; Cytidine monophosphate; Cytidine triphosphate; Dihydroxyacetone phosphate; Glycerol 3-phosphate; Hydrogen Ion; LPA(20:4(5Z,8Z,11Z,14Z)/0:0); NAD; NADH; Oleoyl-CoA; PA(20:4(5Z,8Z,11Z,14Z)/18:1(9Z)); PG(20:4(5Z,8Z,11Z,14Z)/18:1(9Z)); PGP(20:4(5Z,8Z,11Z,14Z)/18:1(9Z)); Phosphate; Pyrophosphate; Water

Summary:
Cardiolipin (CL) is an important component of the inner mitochondrial membrane where it constitutes about 20% of the total lipid composition. It is essential for the optimal function of numerous enzymes that are involved in mitochondrial energy metabolism. (Wikipedia) Cardiolipin biosynthesis occurs mainly in the mitochondria, but there also exists an alternative synthesis route for CDP-diacylglycerol that takes place in the endoplasmic reticulum. This second route may supplement this pathway. All membrane-localized enzymes are coloured dark green in the image. First, dihydroxyacetone phosphate (or glycerone phosphate) from glycolysis is used by the cytosolic enzyme glycerol-3-phosphate dehydrogenase [NAD(+)] to synthesize sn-glycerol 3-phosphate. Second, the mitochondrial outer membrane enzyme glycerol-3-phosphate acyltransferase esterifies an acyl-group to the sn-1 position of sn-glycerol 3-phosphate to form 1-acyl-sn-glycerol 3-phosphate (lysophosphatidic acid or LPA). Third, the enzyme 1-acyl-sn-glycerol-3-phosphate acyltransferase converts LPA into phosphatidic acid (PA or 1,2-diacyl-sn-glycerol 3-phosphate) by esterifying an acyl-group to the sn-2 position of the glycerol backbone. PA is then transferred to the inner mitochondrial membrane to continue cardiolipin synthesis. Fourth, magnesium-dependent phosphatidate cytidylyltransferase catalyzes the conversion of PA into CDP-diacylglycerol. Fifth, CDP-diacylglycerol--glycerol-3-phosphate 3-phosphatidyltransferase synthesizes phosphatidylglycerophosphate (PGP). Sixth, phosphatidylglycerophosphatase and protein-tyrosine phosphatase dephosphorylates PGP to form phosphatidylglycerol (PG). Last, cardiolipin synthase catalyzes the synthesis of cardiolipin by transferring a phosphatidyl group from a second CDP-diacylglycerol to PG. It requires a divalent metal cation cofactor.